AGORA2 Myroides odoratimimus CIP 101113: Vitamin B12 metabolism
Organism: Myroides odoratimimus CIP 101113
8 reactions and 4 genes.
Reactions are grouped by the subsystem they have in other AGORA2 strains.

1. Cobinamide adenyltransferase, EC 2.5.1.17
   ATP + Cobinamide + H+ ⇌ Adenosyl cobinamide + triphosphate(5-)  (cytoplasm)
   MetaNetX MNXR81868

2. Adenosyl cobinamide kinase, EC 2.7.1.156
   Adenosyl cobinamide + ATP → Adenosyl cobinamide phosphate + ADP + H+  (cytoplasm)
   MetaNetX MNXR81559

3. Adenosyl cobinamide phosphate guanyltransferase, EC 2.7.1.156
   Adenosyl cobinamide phosphate + GTP + H+ → Adenosine-GDP-cobinamide + Diphosphate  (cytoplasm)
   MetaNetX MNXR356

4. Adenosylcobalamin 5-phosphate synthase, EC 3.1.3.73
   Adenosine-GDP-cobinamide + N1-(alpha-D-ribosyl)-5,6-dimethylbenzimidazole → Adenosylcobalamin + GMP + H+  (cytoplasm)
   Genes: HMPREF9715_RS05110
   MetaNetX MNXR81563

5. Oxygen Independent coproporphyrinogen-III oxidase, EC 1.3.99.22
   2 S-Adenosyl-L-methionine + Coproporphyrinogen III → 2 CO2 + 2 5-Deoxyadenosine + 2 L-methionine + Protoporphyrinogen IX  (cytoplasm)
   Genes: HMPREF9715_RS10315
   MetaNetX MNXR1273

6. alpha-ribazole 5-phosphate phosphatase, EC 3.1.3.-
   N1-(5-Phospho-alpha-D-ribosyl)-5,6-dimethylbenzimidazole + H2O → phosphate + N1-(alpha-D-ribosyl)-5,6-dimethylbenzimidazole  (cytoplasm)
   Genes: HMPREF9715_RS05105
   MetaNetX MNXR4671

7. S adenosyl L methionine uroporphyrinogen III C methyltransferase
   S-Adenosyl-L-methionine + Uroporphyrinogen III ⇌ S-Adenosyl-L-homocysteine + H+ + Precorrin 1  (cytoplasm)
   Genes: HMPREF9715_RS09910
   MetaNetX MNXR5475

8. S adenosyl L methionine precorrin 1 C methyltransferase
   S-Adenosyl-L-methionine + Precorrin 1 ⇌ S-Adenosyl-L-homocysteine + dihydrosirohydrochlorin  (cytoplasm)
   Genes: HMPREF9715_RS09910
   MetaNetX MNXR6043

Genes: HMPREF9715_RS05110, HMPREF9715_RS10315, HMPREF9715_RS09910, HMPREF9715_RS05105